One subsystem of AGORA2 Bacteroides vulgatus ERR2230091, a genome-scale metabolic model of Bacteroides vulgatus ERR2230091, version 2.01: 10 reactions and 13 genes.

- L-alanine + Water + Nicotinamide adenine dinucleotide <=> proton + Nicotinamide adenine dinucleotide - reduced + Ammonium + Pyruvate in the cytosol. Alanine dehydrogenase (EC 1.4.1.1), encoded by ERR2230091.contigs.RAST.CDS.678. MetaNetX MNXR81648.
- L-alanine <=> D-alanine in the cytosol. Alanine Racemase (EC 5.1.1.1), encoded by ERR2230091.contigs.RAST.CDS.4163. Rhea 20252; KEGG R00401; MetaNetX MNXR95693.
- 2 D-alanine + ATP => ADP + D-Alanyl-D-alanine + proton + hydrogenphosphate in the cytosol. D-alanine--D-alanine ligase (EC 6.3.2.4), no gene assigned. MetaNetX MNXR614.
- N(omega)-(L-Arginino)succinate <=> L-arginine + Fumarate in the cytosol. Argininosuccinate Lyase (EC 4.3.2.1), encoded by ERR2230091.contigs.RAST.CDS.2374. Rhea 24023; KEGG R01086; MetaNetX MNXR95948.
- L-aspartate + ATP + L-citrulline => AMP + N(omega)-(L-Arginino)succinate + proton + Diphosphate in the cytosol. Argininosuccinate Synthase (EC 6.3.4.5), encoded by ERR2230091.contigs.RAST.CDS.2170. Rhea 10935; KEGG R01954; MetaNetX MNXR95949.
- L-aspartate + ATP + L-glutamine + Water => AMP + L-asparagine + L-glutamate + proton + Diphosphate in the cytosol. Asparagine Synthase (Glutamine-Hydrolysing) (EC 6.3.5.4), encoded by ERR2230091.contigs.RAST.CDS.1379. Rhea 12231; KEGG R00578; MetaNetX MNXR96059.
- L-asparagine + Water => L-aspartate + Ammonium in the cytosol. L-Asparagine Amidohydrolase / Cyanoamino Acid Metabolism / Nitrogen Metabolism Ec:3.5.1.1 Ec:3.5.1.38, encoded by ERR2230091.contigs.RAST.CDS.2974. MetaNetX MNXR81754.
- L-aspartate + ATP + Ammonium => AMP + L-asparagine + proton + Diphosphate in the cytosol. asparagine synthetase (EC 6.3.1.1), encoded by ERR2230091.contigs.RAST.CDS.3828. MetaNetX MNXR81756.
- L-aspartate => Fumarate + Ammonium in the cytosol. L-aspartase (EC 4.3.1.1), encoded by ERR2230091.contigs.RAST.CDS.1662. Rhea 16604; KEGG R00490; MetaNetX MNXR96099.
- 2-Oxoglutarate + L-aspartate <=> L-glutamate + Oxaloacetate in the cytosol. Aspartate Transaminase (EC 2.6.1.1), encoded by ERR2230091.contigs.RAST.CDS.1648 or ERR2230091.contigs.RAST.CDS.3477 or ERR2230091.contigs.RAST.CDS.2440 or ERR2230091.contigs.RAST.CDS.3201 or ERR2230091.contigs.RAST.CDS.2406. Rhea 21827; KEGG R00355; MetaNetX MNXR96079.

Genes: ERR2230091.contigs.RAST.CDS.678, ERR2230091.contigs.RAST.CDS.4163, ERR2230091.contigs.RAST.CDS.2374, ERR2230091.contigs.RAST.CDS.2170, ERR2230091.contigs.RAST.CDS.1379, ERR2230091.contigs.RAST.CDS.3828, ERR2230091.contigs.RAST.CDS.1662, ERR2230091.contigs.RAST.CDS.1648, ERR2230091.contigs.RAST.CDS.3477, ERR2230091.contigs.RAST.CDS.2440, ERR2230091.contigs.RAST.CDS.3201, ERR2230091.contigs.RAST.CDS.2406, ERR2230091.contigs.RAST.CDS.2974

Subsystem: Alanine and aspartate metabolism